Cardiolipin Biosynthesis CL(16:0/18:0/16:0/18:0) (SMP0092572, PW093593)

Organism: Rattus norvegicus
Category: Metabolic

Summary:
Cardiolipin (CL) is an important component of the inner mitochondrial membrane where it constitutes about 20% of the total lipid composition. It is essential for the optimal function of numerous enzymes that are involved in mitochondrial energy metabolism (Wikipedia). Cardiolipin biosynthesis occurs mainly in the mitochondria, but there also exists an alternative synthesis route for CDP-diacylglycerol that takes place in the endoplasmic reticulum. This second route may supplement this pathway. All membrane-localized enzymes are coloured dark green in the image. First, dihydroxyacetone phosphate (or glycerone phosphate) from glycolysis is used by the cytosolic enzyme glycerol-3-phosphate dehydrogenase [NAD(+)] to synthesize sn-glycerol 3-phosphate. Second, the mitochondrial outer membrane enzyme glycerol-3-phosphate acyltransferase esterifies an acyl-group to the sn-1 position of sn-glycerol 3-phosphate to form 1-acyl-sn-glycerol 3-phosphate (lysophosphatidic acid or LPA). Third, the enzyme 1-acyl-sn-glycerol-3-phosphate acyltransferase converts LPA into phosphatidic acid (PA or 1,2-diacyl-sn-glycerol 3-phosphate) by esterifying an acyl-group to the sn-2 position of the glycerol backbone. PA is then transferred to the inner mitochondrial membrane to continue cardiolipin synthesis. Fourth, magnesium-dependent phosphatidate cytidylyltransferase catalyzes the conversion of PA into CDP-diacylglycerol. Fifth, CDP-diacylglycerol--glycerol-3-phosphate 3-phosphatidyltransferase synthesizes phosphatidylglycerophosphate (PGP). Sixth, phosphatidylglycerophosphatase and protein-tyrosine phosphatase dephosphorylates PGP to form phosphatidylglycerol (PG). Last, cardiolipin synthase catalyzes the synthesis of cardiolipin by transferring a phosphatidyl group from a second CDP-diacylglycerol to PG. It requires a divalent metal cation cofactor.

Reactions:
1. NADH + Dihydroxyacetone phosphate + Hydrogen Ion => NAD + Glycerol 3-phosphate; enzyme: Glycerol-3-phosphate dehydrogenase [NAD(+)], cytoplasmic (Gpd1l)
2. Palmityl-CoA + Glycerol 3-phosphate => Coenzyme A + LPA(16:0/0:0); enzyme: Glycerol-3-phosphate acyltransferase 2, mitochondrial (Gpat2)
3. Stearoyl-CoA + LPA(16:0/0:0) => Coenzyme A + PA(16:0/18:0); enzyme: 1-acylglycerol-3-phosphate O-acyltransferase 1
4. Transport: PA(16:0/18:0) [Mitochondrial Outer Membrane] => PA(16:0/18:0) [Mitochondrial Inner Membrane]
5. Cytidine triphosphate + PA(16:0/18:0) => CDP-DG(16:0/18:0) + Pyrophosphate; enzyme: Phosphatidate cytidylyltransferase (Cds2); EC 2.7.7.41
6. CDP-DG(16:0/18:0) + Glycerol 3-phosphate => Cytidine monophosphate + PGP(16:0/18:0); enzyme: CDP-diacylglycerol--glycerol-3-phosphate 3-phosphatidyltransferase (Pgs1); EC 2.7.8.5
7. Water + PGP(16:0/18:0) => PG(16:0/18:0) + Phosphate; enzyme: Phosphatidylglycerophosphatase and protein-tyrosine phosphatase 1 (Ptpmt1)
8. CDP-DG(16:0/18:0) + PG(16:0/18:0) => Cytidine monophosphate + CL(16:0/18:0/16:0/18:0); enzyme: Cardiolipin synthase (CMP-forming) (Crls1)

Linked pathways:
Glycolysis via Dihydroxyacetone phosphate

Proteins:
Phosphatidate cytidylyltransferase (Cds2, G3V8W2); Phosphatidylglycerophosphatase and protein-tyrosine phosphatase 1 (Ptpmt1, G3V7B6); CDP-diacylglycerol--glycerol-3-phosphate 3-phosphatidyltransferase (Pgs1, D4A5W8); Cardiolipin synthase (CMP-forming) (Crls1, Q5U2V5); Glycerol-3-phosphate dehydrogenase [NAD(+)] (Gpd1l, D3ZAP9); Glycerol-3-phosphate acyltransferase 2, mitochondrial (Gpat2, D3ZI76); 1-acylglycerol-3-phosphate O-acyltransferase 1

Metabolites:
CDP-DG(16:0/18:0); CL(16:0/18:0/16:0/18:0); Coenzyme A; Cytidine monophosphate; Cytidine triphosphate; Dihydroxyacetone phosphate; Glycerol 3-phosphate; Hydrogen Ion; LPA(16:0/0:0); NAD; NADH; PA(16:0/18:0); PG(16:0/18:0); PGP(16:0/18:0); Palmityl-CoA; Phosphate; Pyrophosphate; Stearoyl-CoA; Water